bin3.mdl (vicru93/Community-scale-metabolic-modelling-in-AD): Lipopolysaccharide biosynthesis
Organism: an organism or community that the file does not name
14 reactions and 4 genes.
The model file names no subsystems; reactions are grouped by the subsystem or pathway that their identifiers have in BiGG, VMH, KEGG or MetaCyc, so a group may be only a fragment of its pathway.

- Sedoheptulose7-phosphate <=> D-Glycero-D-manno-heptose7-phosphate in the cytosol. D-glycero-beta-D-manno-heptose-7-phosphate aldose-ketose-isomerase (EC 5.3.1.28), encoded by bin3.fa_assembly.RAST.CDS.1449_mRNA and bin3.fa_assembly.RAST.CDS.1449.
- UDP-N-acetylglucosamine + H+ + HMA => UDP-3-O-(beta-hydroxymyristoyl)-N-acetylglucosamine + ACP in the cytosol. (R)-3-Hydroxytetradecanoly-[acyl-carrier-protein]:UDP-N-acetyl-glucosamine 3-O-(3-hydroxytetradecanoyl)transferase (EC 2.3.1.129), encoded by bin3.fa_assembly.RAST.CDS.838 and bin3.fa_assembly.RAST.CDS.838_mRNA.
- H2O + UDP-3-O-(beta-hydroxymyristoyl)-N-acetylglucosamine => Acetate + UDP-3-O-(beta-hydroxymyristoyl)-D-glucosamine in the cytosol. UDP-3-O-[(3R)-3-hydroxymyristoyl]-N-acetylglucosamine amidohydrolase (EC 3.5.1.108), no gene assigned.
- UDP-3-O-(beta-hydroxymyristoyl)-D-glucosamine + HMA => UDP-2,3-bis(3-hydroxytetradecanoyl)glucosamine + ACP in the cytosol. (3R)-3-hydroxymyristoyl-[acyl-carrier protein]:UDP-3-O-[(3R)-3-hydroxymyristoyl]-alpha-D-glucosamine N-acetyltransferase (EC 2.3.1.191), no gene assigned.
- UDP-2,3-bis(3-hydroxytetradecanoyl)glucosamine + Lipid X => UDP + Lipid A disaccharide in the cytosol. UDP-2,3-bis(3-hydroxytetradecanoyl)glucosamine:2,3-bis-(3-hydroxytetradecanoyl)-alpha-D-glucosaminyl-1-phosphate 2,3-bis(3-hydroxytetradecanoyl)-glucosaminyltransferase (EC 2.4.1.182), no gene assigned.
- Lipid A disaccharide + ATP => Lipid IV(A) + ADP + H+ in the cytosol. ATP:2,3,2',3'-tetrakis(3-hydroxytetradecanoyl)-D-glucosaminyl-beta-D-1,6-glucosaminyl-alpha-phosphate 4-O'-phosphotransferase (EC 2.7.1.130), no gene assigned.
- CMP-KDO + Lipid IV(A) => CMP + H+ + KDO-lipid IV(A) in the cytosol. CMP-3-deoxy-D-manno-oct-2-ulosonate:lipid IVA 3-deoxy-D-manno-oct-2-ulosonate transferase (EC 2.4.99.12), no gene assigned.
- KDO-lipid IV(A) + CMP-KDO => CMP + H+ + kdo2-lipid iva in the cytosol. CMP-3-deoxy-D-manno-oct-2-ulosonate:(KDO)-lipid IVA 3-deoxy-D-manno-oct-2-ulosonate transferase (EC 2.4.99.13), no gene assigned.
- kdo2-lipid iva + Dodecanoyl-ACP => Lauroyl-KDO2-lipid IV(A) + ACP in the cytosol. Endotoxin Synthesis (lauroyl transferase) (EC 2.3.1.241, 2.3.1.-), no gene assigned.
- H2O + UDP-2,3-bis(3-hydroxytetradecanoyl)glucosamine => 2 H+ + UMP + Lipid X in the cytosol. UDP-2,3-bis[(3R)-3-hydroxymyristoyl]-alpha-D-glucosamine 2,3-bis[(3R)-3-hydroxymyristoyl]-beta-D-glucosaminyl 1-phosphate phosphohydrolase (EC 3.6.1.54), no gene assigned.
- Sedoheptulose7-phosphate <=> (5R)-5-[(1R)-1-hydroxy-2-(phosphonatooxy)ethyl]-alpha-D-lyxopyranose in the cytosol. D-glycero-alpha-D-manno-heptose 7-phosphate aldose-ketose-isomerase (EC 5.3.1.28), encoded by bin3.fa_assembly.RAST.CDS.1449_mRNA and bin3.fa_assembly.RAST.CDS.1449.
- H2O + Phosphoenolpyruvate + D-Arabinose5-phosphate => 3-Deoxy-D-manno-octulosonate8-phosphate + Phosphate in the cytosol. phosphoenolpyruvate:D-arabinose-5-phosphate C-(1-carboxyvinyl)transferase (phosphate-hydrolysing, 2-carboxy-2-oxoethyl-forming) (EC 2.5.1.55, 4.1.2.16), no gene assigned.
- H2O + 3-Deoxy-D-manno-octulosonate8-phosphate => KDO + Phosphate in the cytosol. 3-Deoxy-D-manno-octulosonate-8-phosphate 8-phosphohydrolase (EC 3.1.3.45), no gene assigned.
- CTP + KDO => CMP-KDO + PPi + H+ in the cytosol. CTP:3-deoxy-D-manno-octulosonate cytidylyltransferase (EC 2.7.7.38), no gene assigned.